Cardiolipin Biosynthesis CL(20:5(5Z,8Z,11Z,14Z,17Z)/20:2(11Z,14Z)/20:2(11Z,14Z)/20:3(11Z,14Z,17Z)) (SMP0330238)

Organism: Mus musculus
Category: Metabolite Pathway / Metabolic

Summary:
Cardiolipin (CL) is an important component of the inner mitochondrial membrane where it constitutes about 20% of the total lipid composition. It is essential for the optimal function of numerous enzymes that are involved in mitochondrial energy metabolism (Wikipedia). Cardiolipin biosynthesis occurs mainly in the mitochondria, but there also exists an alternative synthesis route for CDP-diacylglycerol that takes place in the endoplasmic reticulum. This second route may supplement this pathway. All membrane-localized enzymes are coloured dark green in the image. First, dihydroxyacetone phosphate (or glycerone phosphate) from glycolysis is used by the cytosolic enzyme glycerol-3-phosphate dehydrogenase [NAD(+)] to synthesize sn-glycerol 3-phosphate. Second, the mitochondrial outer membrane enzyme glycerol-3-phosphate acyltransferase esterifies an acyl-group to the sn-1 position of sn-glycerol 3-phosphate to form 1-acyl-sn-glycerol 3-phosphate (lysophosphatidic acid or LPA). Third, the enzyme 1-acyl-sn-glycerol-3-phosphate acyltransferase converts LPA into phosphatidic acid (PA or 1,2-diacyl-sn-glycerol 3-phosphate) by esterifying an acyl-group to the sn-2 position of the glycerol backbone. PA is then transferred to the inner mitochondrial membrane to continue cardiolipin synthesis. Fourth, magnesium-dependent phosphatidate cytidylyltransferase catalyzes the conversion of PA into CDP-diacylglycerol. Fifth, CDP-diacylglycerol--glycerol-3-phosphate 3-phosphatidyltransferase synthesizes phosphatidylglycerophosphate (PGP). Sixth, phosphatidylglycerophosphatase and protein-tyrosine phosphatase dephosphorylates PGP to form phosphatidylglycerol (PG). Last, cardiolipin synthase catalyzes the synthesis of cardiolipin by transferring a phosphatidyl group from a second CDP-diacylglycerol to PG. It requires a divalent metal cation cofactor.

References:
PMID 3027100, PMID 3755721, PMID 3015943, PMID 1721057, PMID 16682971, PMID 16141072